KBase model GCF_000981525.1: Glycerophospholipid metabolism
Organism: Pseudolactococcus piscium MKFS47
45 reactions and 11 genes.
The model file names no subsystems; reactions are grouped by the subsystem or pathway that their identifiers have in BiGG, VMH, KEGG or MetaCyc, so a group may be only a fragment of its pathway.

1. diacylglycerol kinase (n-C14:1) (rxn08296_c0), EC 2.7.1.107
   ATP + 1,2-Diacyl-sn-glycerol ditetradec-7-enoyl <-> ADP + 1,2-ditetradec-7-enoyl-sn-glycerol 3-phosphate  (cytosol)
   Genes: LACPI_RS10065

2. CDP-diacylglycerol synthetase (n-C14:1) (rxn08308_c0), EC 2.7.7.41
   CTP + 1,2-ditetradec-7-enoyl-sn-glycerol 3-phosphate <-> PPi + H+ + CDP-1,2-ditetradec-7-enoylglycerol  (cytosol)
   Genes: LACPI_RS11650

3. Phosphatidylglycerol synthase (n-C14:1) (rxn09110_c0), EC 2.7.8.5
   Glycerol-3-phosphate + CDP-1,2-ditetradec-7-enoylglycerol <-> CMP + Phosphatidylglycerophosphate ditetradec-7-enoyl  (cytosol)
   Genes: LACPI_RS10670

4. Glycerophosphodiester phosphodiesterase (Glycerophosphoglycerol) (rxn08669_c0), EC 3.1.4.46
   H2O + Glycerophosphoglycerol -> H+ + Glycerol-3-phosphate + Glycerol  (cytosol)
   Genes: LACPI_RS04860 and LACPI_RS00380

5. sn-Glycerol-3-phosphate:oxygen 2-oxidoreductase (rxn00614_c0), EC 1.1.3.21
   O2 + Glycerol-3-phosphate -> H2O2 + Glycerone-phosphate  (cytosol)
   Genes: LACPI_RS05905

6. sn-Glycerol-3-phosphate:NADP+ 2-oxidoreductase (rxn00612_c0), EC 1.1.1.94
   NADP + Glycerol-3-phosphate <-> NADPH + H+ + Glycerone-phosphate  (cytosol)
   Genes: LACPI_RS06440

7. sn-Glycerol-3-phosphate:NAD+ 2-oxidoreductase (rxn00611_c0), EC 1.1.1.8, 1.1.1.94
   NAD + Glycerol-3-phosphate <-> NADH + H+ + Glycerone-phosphate  (cytosol)
   Genes: LACPI_RS06440

8. glycerol-3-phosphate acyltransferase (C18:0) (rxn08551_c0), EC 2.3.1.15
   H+ + Glycerol-3-phosphate + Octadecanoyl-ACP -> ACP + 1-octadecanoyl-sn-glycerol 3-phosphate  (cytosol)
   Genes: LACPI_RS06215 and LACPI_RS00450

9. 1-octadecanoyl-sn-glycerol 3-phosphate O-acyltransferase (n-C18:0) (rxn08088_c0), EC 2.3.1.51
   2 H+ + Octadecanoyl-ACP + 1-octadecanoyl-sn-glycerol 3-phosphate -> ACP + 1,2-dioctadecanoyl-sn-glycerol 3-phosphate  (cytosol)
   Genes: LACPI_RS00600

10. CDP-diacylglycerol synthetase (n-C18:0) (rxn08311_c0), EC 2.7.7.41
   CTP + 1,2-dioctadecanoyl-sn-glycerol 3-phosphate <-> PPi + H+ + CDP-1,2-dioctadecanoylglycerol  (cytosol)
   Genes: LACPI_RS11650

11. Phosphatidylglycerol synthase (n-C18:0) (rxn09113_c0), EC 2.7.8.5
   Glycerol-3-phosphate + CDP-1,2-dioctadecanoylglycerol <-> CMP + Phosphatidylglycerophosphate dioctadecanoyl  (cytosol)
   Genes: LACPI_RS10670

12. phosphatidylglycerol phosphate phosphatase (n-C18:0) (rxn09106_c0), EC 3.1.3.27
   H2O + Phosphatidylglycerophosphate dioctadecanoyl -> Phosphate + H+ + Phosphatidylglycerol dioctadecanoyl  (cytosol)

13. Phosphatidylserine syntase (n-C18:0) (rxn09210_c0), EC 2.7.8.8
   L-Serine + CDP-1,2-dioctadecanoylglycerol -> CMP + 2 H+ + phosphatidylserine dioctadecanoyl  (cytosol)

14. Phosphatidylserine decarboxylase (n-C18:0) (rxn09202_c0), EC 4.1.1.65
   2 H+ + phosphatidylserine dioctadecanoyl -> CO2 + phosphatidylethanolamine dioctadecanoyl  (cytosol)

15. diacylglycerol kinase (n-C18:0) (rxn08299_c0), EC 2.7.1.107
   ATP + 1,2-Diacyl-sn-glycerol dioctadecanoyl <-> ADP + 1,2-dioctadecanoyl-sn-glycerol 3-phosphate  (cytosol)
   Genes: LACPI_RS10065

16. Phosphatidylglycerol synthase (n-C16:0) (rxn09111_c0), EC 2.7.8.5
   Glycerol-3-phosphate + CDP-1,2-dihexadecanoylglycerol <-> CMP + Phosphatidylglycerophosphate dihexadecanoyl  (cytosol)
   Genes: LACPI_RS10670

17. Phosphatidylglycerol synthase (n-C18:1) (rxn09114_c0), EC 2.7.8.5
   Glycerol-3-phosphate + CDP-1,2-dioctadec-11-enoylglycerol <-> CMP + Phosphatidylglycerophosphate dioctadec-11-enoyl  (cytosol)
   Genes: LACPI_RS10670

18. glycerol-3-phosphate acyltransferase (C12:0) (rxn08546_c0), EC 2.3.1.15
   Glycerol-3-phosphate + Dodecanoyl-ACP -> ACP + 1-dodecanoyl-sn-glycerol 3-phosphate  (cytosol)
   Genes: LACPI_RS06215 and LACPI_RS00450

19. 1-tetradecanoyl-sn-glycerol 3-phosphate O-acyltransferase (n-C12:0) (rxn08083_c0), EC 2.3.1.51
   H+ + Dodecanoyl-ACP + 1-dodecanoyl-sn-glycerol 3-phosphate -> ACP + 1,2-didodecanoyl-sn-glycerol 3-phosphate  (cytosol)
   Genes: LACPI_RS00600

20. CDP-diacylglycerol synthetase (n-C12:0) (rxn08306_c0), EC 2.7.7.41
   CTP + 1,2-didodecanoyl-sn-glycerol 3-phosphate <-> PPi + H+ + CDP-1,2-didodecanoylglycerol  (cytosol)
   Genes: LACPI_RS11650

21. Phosphatidylglycerol synthase (n-C12:0) (rxn09108_c0), EC 2.7.8.5
   Glycerol-3-phosphate + CDP-1,2-didodecanoylglycerol <-> CMP + Phosphatidylglycerophosphate didodecanoyl  (cytosol)
   Genes: LACPI_RS10670

22. diacylglycerol kinase (n-C12:0) (rxn08294_c0), EC 2.7.1.107
   ATP + 1,2-Diacyl-sn-glycerol didodecanoyl <-> ADP + 1,2-didodecanoyl-sn-glycerol 3-phosphate  (cytosol)
   Genes: LACPI_RS10065

23. glycerol-3-phosphate acyltransferase (C14:0) (rxn08547_c0), EC 2.3.1.15
   Glycerol-3-phosphate + Myristoyl-ACP -> ACP + 1-tetradecanoyl-sn-glycerol 3-phosphate  (cytosol)
   Genes: LACPI_RS06215 and LACPI_RS00450

24. 1-tetradecanoyl-sn-glycerol 3-phosphate O-acyltransferase (n-C14:0) (rxn08084_c0), EC 2.3.1.51
   H+ + Myristoyl-ACP + 1-tetradecanoyl-sn-glycerol 3-phosphate -> ACP + 1,2-ditetradecanoyl-sn-glycerol 3-phosphate  (cytosol)
   Genes: LACPI_RS00600

25. CDP-diacylglycerol synthetase (n-C14:0) (rxn08307_c0), EC 2.7.7.41
   CTP + 1,2-ditetradecanoyl-sn-glycerol 3-phosphate <-> PPi + H+ + CDP-1,2-ditetradecanoylglycerol  (cytosol)
   Genes: LACPI_RS11650

26. Phosphatidylglycerol synthase (n-C14:0) (rxn09109_c0), EC 2.7.8.5
   Glycerol-3-phosphate + CDP-1,2-ditetradecanoylglycerol <-> CMP + Phosphatidylglycerophosphate ditetradecanoyl  (cytosol)
   Genes: LACPI_RS10670

27. diacylglycerol kinase (n-C14:0) (rxn08295_c0), EC 2.7.1.107
   ATP + 1,2-Diacyl-sn-glycerol ditetradecanoyl <-> ADP + 1,2-ditetradecanoyl-sn-glycerol 3-phosphate  (cytosol)
   Genes: LACPI_RS10065

28. glycerol-3-phosphate acyltransferase (C18:1) (rxn08552_c0), EC 2.3.1.15
   2 H+ + Glycerol-3-phosphate + Octadecenoyl-ACP -> ACP + 1-octadec-11-enoyl-sn-glycerol 3-phosphate  (cytosol)
   Genes: LACPI_RS06215 and LACPI_RS00450

29. 1-octadec-7-enoyl-sn-glycerol 3-phosphate O-acyltransferase (n-C18:1) (rxn08089_c0), EC 2.3.1.51
   H+ + Octadecenoyl-ACP + 1-octadec-11-enoyl-sn-glycerol 3-phosphate -> ACP + 1,2-dioctadec-11-enoyl-sn-glycerol 3-phosphate  (cytosol)
   Genes: LACPI_RS00600

30. diacylglycerol kinase (n-C18:1) (rxn08300_c0), EC 2.7.1.107
   ATP + 1,2-Diacyl-sn-glycerol dioctadec-11-enoyl <-> ADP + 1,2-dioctadec-11-enoyl-sn-glycerol 3-phosphate  (cytosol)
   Genes: LACPI_RS10065

31. CDP-diacylglycerol synthetase (n-C18:1) (rxn08312_c0), EC 2.7.7.41
   CTP + 1,2-dioctadec-11-enoyl-sn-glycerol 3-phosphate <-> PPi + H+ + CDP-1,2-dioctadec-11-enoylglycerol  (cytosol)
   Genes: LACPI_RS11650

32. CTP:sn-glycerol-3-phosphate cytidylyltransferase (rxn00621_c0), EC 2.7.7.39
   CTP + Glycerol-3-phosphate <-> PPi + CDPglycerol  (cytosol)
   Genes: LACPI_RS05115

33. glycerol-3-phosphate acyltransferase (C14:1) (rxn08548_c0), EC 2.3.1.15
   2 H+ + Glycerol-3-phosphate + Tetradecenoyl-ACP -> ACP + 1-tetradec-7-enoyl-sn-glycerol 3-phosphate  (cytosol)
   Genes: LACPI_RS06215 and LACPI_RS00450

34. 1-tetradec-7-enoyl-sn-glycerol 3-phosphate O-acyltransferase (n-C14:1) (rxn08085_c0), EC 2.3.1.51
   H+ + Tetradecenoyl-ACP + 1-tetradec-7-enoyl-sn-glycerol 3-phosphate -> ACP + 1,2-ditetradec-7-enoyl-sn-glycerol 3-phosphate  (cytosol)
   Genes: LACPI_RS00600

35. glycerol-3-phosphate acyltransferase (C16:1) (rxn08550_c0), EC 2.3.1.15
   2 H+ + Glycerol-3-phosphate + Hexadecenoyl-ACP -> ACP + 1-hexadec-9-enoyl-sn-glycerol 3-phosphate  (cytosol)
   Genes: LACPI_RS06215 and LACPI_RS00450

36. 1-hexadec-7-enoyl-sn-glycerol 3-phosphate O-acyltransferase (n-C16:1) (rxn08087_c0), EC 2.3.1.51
   H+ + Hexadecenoyl-ACP + 1-hexadec-9-enoyl-sn-glycerol 3-phosphate -> ACP + 1,2-dihexadec-9-enoyl-sn-glycerol 3-phosphate  (cytosol)
   Genes: LACPI_RS00600

37. CDP-diacylglycerol synthetase (n-C16:1) (rxn08310_c0), EC 2.7.7.41
   CTP + 1,2-dihexadec-9-enoyl-sn-glycerol 3-phosphate <-> PPi + H+ + CDP-1,2-dihexadec-9-enoylglycerol  (cytosol)
   Genes: LACPI_RS11650

38. Phosphatidylglycerol synthase (n-C16:1) (rxn09112_c0), EC 2.7.8.5
   Glycerol-3-phosphate + CDP-1,2-dihexadec-9-enoylglycerol <-> CMP + Phosphatidylglycerophosphate dihexadec-9-enoyl  (cytosol)
   Genes: LACPI_RS10670

39. diacylglycerol kinase (n-C16:1) (rxn08298_c0), EC 2.7.1.107
   ATP + 1,2-Diacyl-sn-glycerol dihexadec-9-enoyl <-> ADP + 1,2-dihexadec-9-enoyl-sn-glycerol 3-phosphate  (cytosol)
   Genes: LACPI_RS10065

40. glycerol-3-phosphate acyltransferase (C16:0) (rxn08549_c0), EC 2.3.1.15
   2 H+ + Glycerol-3-phosphate + Palmitoyl-ACP -> ACP + 1-hexadecanoyl-sn-glycerol 3-phosphate  (cytosol)
   Genes: LACPI_RS06215 and LACPI_RS00450

41. 1-hexadecanoyl-sn-glycerol 3-phosphate O-acyltransferase (n-C16:0) (rxn08086_c0), EC 2.3.1.51
   H+ + Palmitoyl-ACP + 1-hexadecanoyl-sn-glycerol 3-phosphate -> ACP + 1,2-dihexadecanoyl-sn-glycerol 3-phosphate  (cytosol)
   Genes: LACPI_RS00600

42. diacylglycerol kinase (n-C16:0) (rxn08297_c0), EC 2.7.1.107
   ATP + 1,2-Diacyl-sn-glycerol dihexadecanoyl <-> ADP + 1,2-dihexadecanoyl-sn-glycerol 3-phosphate  (cytosol)
   Genes: LACPI_RS10065

43. CDP-diacylglycerol synthetase (n-C16:0) (rxn08309_c0), EC 2.7.7.41
   CTP + 1,2-dihexadecanoyl-sn-glycerol 3-phosphate <-> PPi + H+ + CDP-1,2-dihexadecanoylglycerol  (cytosol)
   Genes: LACPI_RS11650

44. sn-Glycero-3-phosphocholine glycerophosphohydrolase (rxn00758_c0), EC 3.1.4.2, 3.1.4.46
   H2O + Glycerophosphocholine -> H+ + Glycerol-3-phosphate + Choline  (cytosol)
   Genes: LACPI_RS04860 and LACPI_RS00380

45. sn-Glycero-3-phosphoethanolamine glycerophosphohydrolase (rxn01073_c0), EC 3.1.4.2, 3.1.4.46
   H2O + Glycerophosphoethanolamine -> H+ + Glycerol-3-phosphate + Aminoethanol  (cytosol)
   Genes: LACPI_RS04860 and LACPI_RS00380

Genes: LACPI_RS00600, LACPI_RS10065, LACPI_RS11650, LACPI_RS04860, LACPI_RS00380, LACPI_RS05905, LACPI_RS06440, LACPI_RS06215, LACPI_RS00450, LACPI_RS10670, LACPI_RS05115